One subsystem of EcuniculiEC3 (maureencarey/paradigm), a genome-scale metabolic model of an organism or community that the file does not name: 4 reactions and 4 genes.
The model file names no subsystems; reactions are grouped by the subsystem or pathway that their identifiers have in BiGG, VMH, KEGG or MetaCyc, so a group may be only a fragment of its pathway.

1. Sulfate adenylyltransferase, EC 2.7.7.4
   ATP + H+ + Sulfate → Adenosine 5'-phosphosulfate + Diphosphate  (cytosol)
   Genes: AEWR_041050-t26_1-p1 or AEWR_090070-t26_1-p1

2. Nucleoside-diphosphate kinase (ATP dIDP), EC 2.7.4.6
   ATP + DIDP; 2'-deoxyinosine-5'-diphosphate(3-) → ADP + DITP(4-)  (cytosol)
   Genes: AEWR_061520-t26_1-p1

3. Adenylate kinase (d form)
   DAMP + DATP → 2 DADP  (cytosol)
   Genes: AEWR_060600-t26_1-p1

4. Dinucleosidetriphosphatase, EC 3.6.1.29
   P1,P3-Bis(5'-adenosyl) triphosphate + H2O → ADP + AMP + 2 H+  (cytosol)

Subsystem: Nucleotides